Path2Models BMID000000141517: Lysine degradation
Organism: Francisella tularensis subsp. novicida (strain U112)
8 reactions and 8 genes.
The model assigns no subsystems; reactions are grouped by the KEGG pathway of their KEGG reaction, so a group may be only a fragment of its pathway. Arrows are two-way because the pipeline did not curate directions.

reaction | equation | compartment | EC | gene rule | PMID
MNXR48472_i: 2-Oxoadipate:lipoamde 2-oxidoreductase(decarboxylating and acceptor-succinylating) | 2 H(+) + 2-oxoadipate(2-) + Enzyme N6-(lipoyl)lysine <-> CO(2) + [Dihydrolipoyllysine-residue succinyltransferase] S-glutaryldihydrolipoyllysine | intracellular | 1.2.4.2 | FTN_1635 | -
MNXR15077_i: Glutaryl-CoA:dihydrolipoamide S-succinyltransferase | dihydrolipoylprotein + glutaryl-CoA(5-) <-> CoA + [Dihydrolipoyllysine-residue succinyltransferase] S-glutaryldihydrolipoyllysine | intracellular | 2.3.1.61 | FTN_1634 | -
MNXR3346_i: L-lysine carboxy-lyase (cadaverine-forming) | H(+) + L-lysinium(1+) <-> CO(2) + cadaverine | intracellular | 4.1.1.18 | FTN_0504 or MetaCyc_GC4M_503_MONOMER | -
MNXR4762_i: N6-(L-1,3-Dicarboxypropyl)-L-lysine:NADP+ oxidoreductase (L-lysine-forming) | H2O + L-saccharopine + NADP(+) <-> H(+) + 2-oxoglutarate + NADPH + L-lysinium(1+) | intracellular | 1.5.1.7, 1.5.1.8 | FTN_0964 | -
MNXR4761_i: N6-(L-1,3-Dicarboxypropyl)-L-lysine:NAD+ oxidoreductase (L-lysine-forming) | H2O + L-saccharopine + NAD(+) <-> H(+) + NADH(2-) + 2-oxoglutarate + L-lysinium(1+) | intracellular | 1.5.1.7 | FTN_0964 | -
MNXR2899_i: (S)-3-Hydroxybutanoyl-CoA:NAD+ oxidoreductase | H(+) + NADH(2-) + acetoacetyl-CoA(4-) <-> (S)-3-hydroxybutanoyl-CoA(4-) + NAD(+) | intracellular | 1.1.1.157, 1.1.1.211, 1.1.1.35 | FTN_1438 | -
MNXR6959_i: 4-Trimethylammoniobutanal:NAD+ 1-oxidoreductase | H2O + NAD(+) + 4-trimethylammoniobutanal <-> 2 H(+) + NADH(2-) + 4-(trimethylammonio)butanoate | intracellular | 1.2.1.3, 1.2.1.47 | FTN_0963 | -
MNXR410_i: Butanoyl-CoA:(acceptor) 2,3-oxidoreductase | H(+) + NADH(2-) + crotonoyl-CoA(4-) <-> butanoyl-CoA + NAD(+) | intracellular | 1.3.1.44, 1.3.8.1, 1.3.99.2 | FTN_1437 | -

Genes: FTN_1438, FTN_0964, FTN_1635, FTN_0504, MetaCyc_GC4M_503_MONOMER, FTN_0963, FTN_1634, FTN_1437